Nucleotide salvage pathway in Streptococcus pneumoniae BS397
Subsystem of AGORA2 Streptococcus pneumoniae BS397, a genome-scale metabolic model of Streptococcus pneumoniae BS397, version 2.01. It holds 4 reactions and 4 genes.

1. Adenine Phosphoribosyltransferase (ADPT), EC 2.4.2.7, 2.4.2.8
   Adenine + 5-Phospho-alpha-D-ribose 1-diphosphate -> AMP + Diphosphate  (cytosol)
   Genes: CGSSPBS397_RS21115

2. Guanine Phosphoribosyltransferase (GUAPRT), EC 2.4.2.22, 2.4.2.7, 2.4.2.8
   Guanine + 5-Phospho-alpha-D-ribose 1-diphosphate -> GMP + Diphosphate  (cytosol)
   Genes: CGSSPBS397_RS23070

3. Hypoxanthine Phosphoribosyltransferase (Hypoxanthine) (HXPRT), EC 2.4.2.8
   Hypoxanthine + 5-Phospho-alpha-D-ribose 1-diphosphate -> IMP + Diphosphate  (cytosol)
   Genes: CGSSPBS397_RS23070

4. uracil phosphoribosyltransferase (UPPRT), EC 2.4.2.9
   5-Phospho-alpha-D-ribose 1-diphosphate + uracil -> Diphosphate + UMP  (cytosol)
   Genes: (CGSSPBS397_RS16890 or CGSSPBS397_RS17710) and CGSSPBS397_RS17710

Genes: CGSSPBS397_RS21115, CGSSPBS397_RS23070, CGSSPBS397_RS16890, CGSSPBS397_RS17710